L-tryptophan biosynthesis in Alistipes putredinis DSM 17216
Subsystem of Generated by homology with MetaCyc database (JunGeng/Microbiota-D3), a genome-scale metabolic model of Alistipes putredinis DSM 17216. It holds 3 reactions and 3 genes.

- indole + L-serine -> L-tryptophan + H2O in the system. tryptophan synthase;tryptophan synthase beta subunit dimer (EC 4.2.1.122), encoded by ALIPUT_RS08585. Rhea 26435; KEGG R00674.
- chorismate + L-glutamine <-> anthranilate + L-glutamate + H+ + pyruvate in the system. anthranilate synthase (EC 4.1.3.27), encoded by ALIPUT_RS09915 or WP_147554453.1. Rhea 21735; KEGG R00986.
- N-(5-phosphoribosyl)-anthranilate + diphosphate <-> anthranilate + 5-phospho-alpha-D-ribose 1-diphosphate in the system. anthranilate phosphoribosyl transferase;anthranilate phosphoribosyltransferase (EC 2.4.2.18), encoded by WP_147554453.1. Rhea 11771; KEGG R01073.